SRR9219969.asm1 (Gibbons-Lab/2021_microbiome_course_data): Glycerophospholipid metabolism (part 1 of 2)
Organism: an organism or community that the file does not name
161 reactions and 29 genes.
The model file names no subsystems; reactions are grouped by the subsystem or pathway that their identifiers have in BiGG, VMH, KEGG or MetaCyc, so a group may be only a fragment of its pathway.

1. 2 acyl acyl carrier protein glycerophospho glycerol acyltransferase  n C160 (2AACLPGT161)
   2-Acyl-sn-glycero-3-phosphoglycerol (n-C16:1) + Cis-hexadec-9-enoyl-[acyl-carrier protein] (n-C16:1) -> Acyl carrier protein + Phosphatidylglycerol (dihexadec-9-enoyl, n-C16:1)  (cytosol)
   Genes: k141_47_175

2. 2 acyl acyl carrier protein glycerophospho glycerol acyltransferase  n C160 (2AACLPPEAT161)
   2-Acyl-sn-glycero-3-phosphoethanolamine (n-C16:1) + Cis-hexadec-9-enoyl-[acyl-carrier protein] (n-C16:1) -> Acyl carrier protein + Phosphatidylethanolamine (dihexadec-9enoyl, n-C16:1)  (cytosol)
   Genes: k141_47_175

3. 2-acyl-glycerophospho-ethanolamine acyltransferase (n-C14:0) (2AGPEAT140)
   2-Acyl-sn-glycero-3-phosphoethanolamine (n-C14:0) + ATP + Tetradecanoate (n-C14:0) -> AMP + Phosphatidylethanolamine (ditetradecanoyl, n-C14:0) + Diphosphate  (cytosol)
   Genes: k141_47_176
   MetaNetX MNXR94758

4. 2-acyl-glycerophospho-ethanolamine acyltransferase (n-C16:0) (2AGPEAT160), EC 2.3.1.40
   2-Acyl-sn-glycero-3-phosphoethanolamine (n-C16:0) + ATP + Hexadecanoate (n-C16:0) -> AMP + Phosphatidylethanolamine (dihexadecanoyl, n-C16:0) + Diphosphate  (cytosol)
   Genes: k141_47_176
   MetaNetX MNXR94760

5. 2-acyl-glycerophospho-ethanolamine acyltransferase (n-C18:0) (2AGPEAT180), EC 2.3.1.40
   2-Acyl-sn-glycero-3-phosphoethanolamine (n-C18:0) + ATP + Octadecanoate (n-C18:0) -> AMP + Phosphatidylethanolamine (dioctadecanoyl, n-C18:0) + Diphosphate  (cytosol)
   Genes: k141_47_176
   MetaNetX MNXR94762

6. 2-acyl-glycerophospho-ethanolamine acyltransferase (n-C18:1) (2AGPEAT181)
   2-Acyl-sn-glycero-3-phosphoethanolamine (n-C18:1) + ATP + Octadecenoate (n-C18:1) -> AMP + Phosphatidylethanolamine (dioctadec-11-enoyl, n-C18:1) + Diphosphate  (cytosol)
   Genes: k141_47_176
   MetaNetX MNXR94763

7. 2-acyl-glycerophospho-glycerol acyltransferase (n-C14:0) (2AGPGAT140)
   2-Acyl-sn-glycero-3-phosphoglycerol (n-C14:0) + ATP + Tetradecanoate (n-C14:0) -> AMP + Phosphatidylglycerol (ditetradecanoyl, n-C14:0) + Diphosphate  (cytosol)
   Genes: k141_47_176
   MetaNetX MNXR94772

8. 2-acyl-glycerophospho-glycerol acyltransferase (n-C16:0) (2AGPGAT160)
   2-Acyl-sn-glycero-3-phosphoglycerol (n-C16:0) + ATP + Hexadecanoate (n-C16:0) -> AMP + Phosphatidylglycerol (dihexadecanoyl, n-C16:0) + Diphosphate  (cytosol)
   Genes: k141_47_176
   MetaNetX MNXR94774

9. 2-acyl-glycerophospho-glycerol acyltransferase (n-C18:0) (2AGPGAT180)
   2-Acyl-sn-glycero-3-phosphoglycerol (n-C18:0) + ATP + Octadecanoate (n-C18:0) -> AMP + Phosphatidylglycerol (dioctadecanoyl, n-C18:0) + Diphosphate  (cytosol)
   Genes: k141_47_176
   MetaNetX MNXR94776

10. 2-acyl-glycerophospho-glycerol acyltransferase (n-C18:1) (2AGPGAT181)
   2-Acyl-sn-glycero-3-phosphoglycerol (n-C18:1) + ATP + Octadecenoate (n-C18:1) -> AMP + Phosphatidylglycerol (dioctadec-11-enoyl, n-C18:1) + Diphosphate  (cytosol)
   Genes: k141_47_176
   MetaNetX MNXR94777

11. Acyl-(acyl carrier protein):phosphate acyltransferase (C12:0) (ACPPAT120)
   Dodecanoyl-ACP (n-C12:0ACP) + H+ + Phosphate -> Acyl carrier protein + Dodecanoly-phosphate (n-C12:0)  (cytosol)
   Genes: k141_17_63 or (k141_17_59 and k141_17_63)
   MetaNetX MNXR95395

12. Acyl-phosphate:glycerol-3-phosphate acyltransferase (C12:0) (APG3PAT120)
   Dodecanoly-phosphate (n-C12:0) + Glycerol 3-phosphate -> 1-dodecanoyl-sn-glycerol 3-phosphate + H+ + Phosphate  (cytosol)
   Genes: k141_154_92
   MetaNetX MNXR95869

13. 1-tetradecanoyl-sn-glycerol 3-phosphate O-acyltransferase (n-C12:0) (AGPAT120), EC 2.3.1.51
   1-dodecanoyl-sn-glycerol 3-phosphate + Dodecanoyl-ACP (n-C12:0ACP) -> Acyl carrier protein + 1,2-didodecanoyl-sn-glycerol 3-phosphate  (cytosol)
   Genes: k141_154_49
   MetaNetX MNXR95558

14. CDP-diacylglycerol synthetase (n-C12:0) (DASYN120), EC 2.7.7.41
   CTP + H+ + 1,2-didodecanoyl-sn-glycerol 3-phosphate -> CDP-1,2-didodecanoylglycerol + Diphosphate  (cytosol)
   Genes: k141_115_35 or k141_9_18
   MetaNetX MNXR97154

15. CDP-Diacylglycerol pyrophostatase (n-C12:0) (CDAPPA120), EC 3.6.1.26
   CDP-1,2-didodecanoylglycerol + H2O -> CMP + 2 H+ + 1,2-didodecanoyl-sn-glycerol 3-phosphate  (cytosol)
   Genes: k141_108_70
   MetaNetX MNXR96500

16. Phosphatidate phosphatase (n-C12:0) (PAPA120)
   H2O + 1,2-didodecanoyl-sn-glycerol 3-phosphate -> 1,2-Diacyl-sn-glycerol (didodecanoyl, n-C12:0) + Phosphate  (cytosol)
   Genes: k141_117_64
   MetaNetX MNXR102347

17. Diacylglycerol kinase (n-C12:0) (DAGK120)
   1,2-Diacyl-sn-glycerol (didodecanoyl, n-C12:0) + ATP -> ADP + H+ + 1,2-didodecanoyl-sn-glycerol 3-phosphate  (cytosol)
   Genes: k141_128_96
   MetaNetX MNXR97091

18. Phosphatidylglycerol synthase (n-C12:0) (PGSA120), EC 2.7.8.5
   CDP-1,2-didodecanoylglycerol + Glycerol 3-phosphate -> CMP + H+ + Phosphatidylglycerophosphate (didodecanoyl, n-C12:0)  (cytosol)
   Genes: k141_35_9
   MetaNetX MNXR102589

19. Phosphatidylglycerol phosphate phosphatase (n-C14:0) (PGPP120), EC 3.1.3.27
   H2O + Phosphatidylglycerophosphate (didodecanoyl, n-C12:0) -> Phosphatidylglycerol (didodecanoyl, n-C12:0) + Phosphate  (cytosol)
   Genes: k141_117_64 or k141_135_30
   MetaNetX MNXR102560

20. Phosphatidylserine syntase (n-C12:0) (PSSA120), EC 2.7.8.8
   CDP-1,2-didodecanoylglycerol + L-Serine -> CMP + H+ + Phosphatidylserine (didodecanoyl, n-C12:0)  (cytosol)
   Genes: k141_130_45
   MetaNetX MNXR103266

21. Phosphatidylserine decarboxylase (n-C12:0) (PSD120), EC 4.1.1.65
   H+ + Phosphatidylserine (didodecanoyl, n-C12:0) -> CO2 + Phosphatidylethanolamine (didodecanoyl, n-C12:0)  (cytosol)
   Genes: k141_165_27
   MetaNetX MNXR103229

22. Acylphosphatase (C12:0) (APH120)
   Dodecanoly-phosphate (n-C12:0) + H2O -> Dodecanoate (n-C12:0) + 2 H+ + Phosphate  (cytosol)
   Genes: k141_27_67
   MetaNetX MNXR95876

23. 2-acyl-glycerophospho-ethanolamine acyltransferase (n-C12:0) (2AGPEAT120)
   2-Acyl-sn-glycero-3-phosphoethanolamine (n-C12:0) + ATP + Dodecanoate (n-C12:0) -> AMP + Phosphatidylethanolamine (didodecanoyl, n-C12:0) + Diphosphate  (cytosol)
   Genes: k141_47_176
   MetaNetX MNXR94757

24. 2-acyl-glycerophospho-glycerol acyltransferase (n-C12:0) (2AGPGAT120)
   2-Acyl-sn-glycero-3-phosphoglycerol (n-C12:0) + ATP + Dodecanoate (n-C12:0) -> AMP + Phosphatidylglycerol (didodecanoyl, n-C12:0) + Diphosphate  (cytosol)
   Genes: k141_47_176
   MetaNetX MNXR94771

25. Acyl-(acyl carrier protein):phosphate acyltransferase (C14:1) (ACPPAT141)
   H+ + Phosphate + Cis-tetradec-7-enoyl-[acyl-carrier protein] (n-C14:1) -> Acyl carrier protein + Tetradecanoyl-phosphate (n-C14:1)  (cytosol)
   Genes: k141_17_63 or (k141_17_59 and k141_17_63)
   MetaNetX MNXR95397

26. Acyl-phosphate:glycerol-3-phosphate acyltransferase (C14:1) (APG3PAT141)
   Glycerol 3-phosphate + Tetradecanoyl-phosphate (n-C14:1) -> 1-tetradec-7-enoyl-sn-glycerol 3-phosphate + H+ + Phosphate  (cytosol)
   Genes: k141_154_92
   MetaNetX MNXR95871

27. 1-tetradec-7-enoyl-sn-glycerol 3-phosphate O-acyltransferase (n-C14:1) (AGPAT141), EC 2.3.1.51
   1-tetradec-7-enoyl-sn-glycerol 3-phosphate + Cis-tetradec-7-enoyl-[acyl-carrier protein] (n-C14:1) -> Acyl carrier protein + 1,2-ditetradec-7-enoyl-sn-glycerol 3-phosphate  (cytosol)
   Genes: k141_154_49
   MetaNetX MNXR95560

28. CDP-diacylglycerol synthetase (n-C14:1) (DASYN141), EC 2.7.7.41
   CTP + H+ + 1,2-ditetradec-7-enoyl-sn-glycerol 3-phosphate -> CDP-1,2-ditetradec-7-enoylglycerol + Diphosphate  (cytosol)
   Genes: k141_115_35 or k141_9_18
   MetaNetX MNXR97156

29. CDP-Diacylglycerol pyrophostatase (n-C14:1) (CDAPPA141), EC 3.6.1.26
   CDP-1,2-ditetradec-7-enoylglycerol + H2O -> CMP + 2 H+ + 1,2-ditetradec-7-enoyl-sn-glycerol 3-phosphate  (cytosol)
   Genes: k141_108_70
   MetaNetX MNXR96502

30. Phosphatidate phosphatase (n-C14:1) (PAPA141)
   H2O + 1,2-ditetradec-7-enoyl-sn-glycerol 3-phosphate -> 1,2-Diacyl-sn-glycerol (ditetradec-7-enoyl, n-C14:1) + Phosphate  (cytosol)
   Genes: k141_117_64
   MetaNetX MNXR102349

31. Diacylglycerol kinase (n-C14:1) (DAGK141)
   1,2-Diacyl-sn-glycerol (ditetradec-7-enoyl, n-C14:1) + ATP -> ADP + H+ + 1,2-ditetradec-7-enoyl-sn-glycerol 3-phosphate  (cytosol)
   Genes: k141_128_96
   MetaNetX MNXR97093

32. Phosphatidylglycerol synthase (n-C14:1) (PGSA141)
   CDP-1,2-ditetradec-7-enoylglycerol + Glycerol 3-phosphate -> CMP + H+ + Phosphatidylglycerophosphate (ditetradec-7-enoyl, n-C14:1)  (cytosol)
   Genes: k141_35_9
   MetaNetX MNXR102591

33. Phosphatidylglycerol phosphate phosphatase (n-C14:1) (PGPP141)
   H2O + Phosphatidylglycerophosphate (ditetradec-7-enoyl, n-C14:1) -> Phosphatidylglycerol (ditetradec-7-enoyl, n-C14:1) + Phosphate  (cytosol)
   Genes: k141_117_64 or k141_135_30
   MetaNetX MNXR102562

34. Phosphatidylserine syntase (n-C14:1) (PSSA141)
   CDP-1,2-ditetradec-7-enoylglycerol + L-Serine -> CMP + H+ + Phosphatidylserine (ditetradec-7-enoyl, n-C14:1)  (cytosol)
   Genes: k141_130_45
   MetaNetX MNXR103268

35. Phosphatidylserine decarboxylase (n-C14:1) (PSD141)
   H+ + Phosphatidylserine (ditetradec-7-enoyl, n-C14:1) -> CO2 + Phosphatidylethanolamine (ditetradec-7-enoyl, n-C14:1)  (cytosol)
   Genes: k141_165_27
   MetaNetX MNXR103231

36. Acylphosphatase (C14:1) (APH141)
   H2O + Tetradecanoyl-phosphate (n-C14:1) -> 2 H+ + Phosphate + Tetradecenoate (n-C14:1)  (cytosol)
   Genes: k141_27_67
   MetaNetX MNXR95878

37. 2-acyl-glycerophospho-ethanolamine acyltransferase (n-C14:1) (2AGPEAT141)
   2-Acyl-sn-glycero-3-phosphoethanolamine (n-C14:1) + ATP + Tetradecenoate (n-C14:1) -> AMP + Phosphatidylethanolamine (ditetradec-7-enoyl, n-C14:1) + Diphosphate  (cytosol)
   Genes: k141_47_176
   MetaNetX MNXR94759

38. 2-acyl-glycerophospho-glycerol acyltransferase (n-C14:1) (2AGPGAT141)
   2-Acyl-sn-glycero-3-phosphoglycerol (n-C14:1) + ATP + Tetradecenoate (n-C14:1) -> AMP + Phosphatidylglycerol (ditetradec-7-enoyl, n-C14:1) + Diphosphate  (cytosol)
   Genes: k141_47_176
   MetaNetX MNXR94773

39. Acyl-(acyl carrier protein):phosphate acyltransferase (C16:1) (ACPPAT161)
   H+ + Cis-hexadec-9-enoyl-[acyl-carrier protein] (n-C16:1) + Phosphate -> Acyl carrier protein + Hexadecanoyl-phosphate (n-C16:1)  (cytosol)
   Genes: k141_17_63 or (k141_17_59 and k141_17_63)
   MetaNetX MNXR95399

40. Acyl-phosphate:glycerol-3-phosphate acyltransferase (C16:1) (APG3PAT161)
   Glycerol 3-phosphate + Hexadecanoyl-phosphate (n-C16:1) -> 1-hexadec-9-enoyl-sn-glycerol 3-phosphate + H+ + Phosphate  (cytosol)
   Genes: k141_154_92
   MetaNetX MNXR95873

41. 1-hexadec-7-enoyl-sn-glycerol 3-phosphate O-acyltransferase (n-C16:1) (AGPAT161), EC 2.3.1.51
   1-hexadec-9-enoyl-sn-glycerol 3-phosphate + Cis-hexadec-9-enoyl-[acyl-carrier protein] (n-C16:1) -> Acyl carrier protein + 1,2-dihexadec-9-enoyl-sn-glycerol 3-phosphate  (cytosol)
   Genes: k141_154_49
   MetaNetX MNXR95564

42. CDP-diacylglycerol synthetase (n-C16:1) (DASYN161), EC 2.7.7.41
   CTP + H+ + 1,2-dihexadec-9-enoyl-sn-glycerol 3-phosphate -> CDP-1,2-dihexadec-9-enoylglycerol + Diphosphate  (cytosol)
   Genes: k141_115_35 or k141_9_18
   MetaNetX MNXR97159

43. CDP-Diacylglycerol pyrophostatase (n-C16:1) (CDAPPA161), EC 3.6.1.26
   CDP-1,2-dihexadec-9-enoylglycerol + H2O -> CMP + 2 H+ + 1,2-dihexadec-9-enoyl-sn-glycerol 3-phosphate  (cytosol)
   Genes: k141_108_70
   MetaNetX MNXR96505

44. Phosphatidate phosphatase (n-C16:1) (PAPA161)
   H2O + 1,2-dihexadec-9-enoyl-sn-glycerol 3-phosphate -> 1,2-Diacyl-sn-glycerol (dihexadec-9-enoyl, n-C16:1) + Phosphate  (cytosol)
   Genes: k141_117_64
   MetaNetX MNXR102353

45. Diacylglycerol kinase (n-C16:1) (DAGK161)
   1,2-Diacyl-sn-glycerol (dihexadec-9-enoyl, n-C16:1) + ATP -> ADP + H+ + 1,2-dihexadec-9-enoyl-sn-glycerol 3-phosphate  (cytosol)
   Genes: k141_128_96
   MetaNetX MNXR97097

46. Phosphatidylglycerol synthase (n-C16:1) (PGSA161), EC 2.7.8.5
   CDP-1,2-dihexadec-9-enoylglycerol + Glycerol 3-phosphate -> CMP + H+ + Phosphatidylglycerophosphate (dihexadec-9-enoyl, n-C16:1)  (cytosol)
   Genes: k141_35_9
   MetaNetX MNXR102594

47. Phosphatidylglycerol phosphate phosphatase (n-C16:1) (PGPP161), EC 3.1.3.27
   H2O + Phosphatidylglycerophosphate (dihexadec-9-enoyl, n-C16:1) -> Phosphatidylglycerol (dihexadec-9-enoyl, n-C16:1) + Phosphate  (cytosol)
   Genes: k141_117_64 or k141_135_30
   MetaNetX MNXR102565

48. Phosphatidylserine syntase (n-C16:1) (PSSA161), EC 2.7.8.8
   CDP-1,2-dihexadec-9-enoylglycerol + L-Serine -> CMP + H+ + Phosphatidylserine (dihexadec-9-enoyl, n-C16:1)  (cytosol)
   Genes: k141_130_45
   MetaNetX MNXR103270

49. Phosphatidylserine decarboxylase (n-C16:1) (PSD161), EC 4.1.1.65
   H+ + Phosphatidylserine (dihexadec-9-enoyl, n-C16:1) -> CO2 + Phosphatidylethanolamine (dihexadec-9enoyl, n-C16:1)  (cytosol)
   Genes: k141_165_27
   MetaNetX MNXR103233

50. Acylphosphatase (C16:1) (APH161)
   H2O + Hexadecanoyl-phosphate (n-C16:1) -> 2 H+ + Hexadecenoate (n-C16:1) + Phosphate  (cytosol)
   Genes: k141_27_67
   MetaNetX MNXR95880

51. 2-acyl-glycerophospho-ethanolamine acyltransferase (n-C16:1) (2AGPEAT161)
   2-Acyl-sn-glycero-3-phosphoethanolamine (n-C16:1) + ATP + Hexadecenoate (n-C16:1) -> AMP + Phosphatidylethanolamine (dihexadec-9enoyl, n-C16:1) + Diphosphate  (cytosol)
   Genes: k141_47_176
   MetaNetX MNXR94761

52. 2-acyl-glycerophospho-glycerol acyltransferase (n-C16:1) (2AGPGAT161)
   2-Acyl-sn-glycero-3-phosphoglycerol (n-C16:1) + ATP + Hexadecenoate (n-C16:1) -> AMP + Phosphatidylglycerol (dihexadec-9-enoyl, n-C16:1) + Diphosphate  (cytosol)
   Genes: k141_47_176
   MetaNetX MNXR94775

53. Aldose reductase (acetol) (ALR4x)
   Acetol cytosol + H+ + Nicotinamide adenine dinucleotide - reduced -> (R)-Propane-1,2-diol + Nicotinamide adenine dinucleotide  (cytosol)
   Genes: k141_25_15
   MetaNetX MNXR95790

54. Glycerophosphodiester phosphodiesterase (Glycerophosphocholine) (GPDDA1), EC 3.1.4.2, 3.1.4.46
   Sn-Glycero-3-phosphocholine + H2O -> Choline + Glycerol 3-phosphate + H+  (cytosol)
   Genes: k141_26_13 or k141_68_111
   Rhea 16061, 16062; KEGG R01030; MetaNetX MNXR100410

55. Glycerol-3-phosphate acyltransferase (C12:0) (G3PAT120), EC 2.3.1.15
   Dodecanoyl-ACP (n-C12:0ACP) + Glycerol 3-phosphate -> 1-dodecanoyl-sn-glycerol 3-phosphate + Acyl carrier protein  (cytosol)
   Genes: k141_128_97 or k141_17_63 or (k141_128_97 and k141_17_59)
   MetaNetX MNXR99854

56. Glycerol-3-phosphate acyltransferase (C14:1) (G3PAT141), EC 2.3.1.15
   Glycerol 3-phosphate + Cis-tetradec-7-enoyl-[acyl-carrier protein] (n-C14:1) -> 1-tetradec-7-enoyl-sn-glycerol 3-phosphate + Acyl carrier protein  (cytosol)
   Genes: k141_128_97 or (k141_128_97 and k141_17_59)
   MetaNetX MNXR99856

57. Glycerol-3-phosphate acyltransferase (C16:1) (G3PAT161), EC 2.3.1.15
   Glycerol 3-phosphate + Cis-hexadec-9-enoyl-[acyl-carrier protein] (n-C16:1) -> 1-hexadec-9-enoyl-sn-glycerol 3-phosphate + Acyl carrier protein  (cytosol)
   Genes: k141_128_97 or k141_17_63 or (k141_128_97 and k141_17_59)
   MetaNetX MNXR99859

58. Glycerol 3 phosphate dehydrogenase  NAD (G3PD1ir), EC 1.1.1.8, 1.1.1.94
   Dihydroxyacetone phosphate + H+ + Nicotinamide adenine dinucleotide - reduced <-> Glycerol 3-phosphate + Nicotinamide adenine dinucleotide  (cytosol)
   Genes: k141_58_15
   Rhea 11092, 11093; KEGG R00842; MetaNetX MNXR99876

59. Glycerol 3 phosphate dehydrogenase  menaquinone 7 (G3PD4)
   Glycerol 3-phosphate + Menaquinone 7 -> Dihydroxyacetone phosphate + Menaquinol 7  (cytosol)
   Genes: k141_68_83
   MetaNetX MNXR99879

60. Phosphatidylglycerol synthase (n-C14:0) (PGSA140)
   CDP-1,2-ditetradecanoylglycerol + Glycerol 3-phosphate -> CMP + H+ + Phosphatidylglycerophosphate (ditetradecanoyl, n-C14:0)  (cytosol)
   Genes: k141_35_9
   MetaNetX MNXR102590

61. Phosphatidylglycerol phosphate phosphatase (n-C14:0) (PGPP140)
   H2O + Phosphatidylglycerophosphate (ditetradecanoyl, n-C14:0) -> Phosphatidylglycerol (ditetradecanoyl, n-C14:0) + Phosphate  (cytosol)
   Genes: k141_117_64 or k141_135_30
   MetaNetX MNXR102561

62. Phosphatidylglycerol synthase (n-C16:0) (PGSA160), EC 2.7.8.5
   CDP-1,2-dihexadecanoylglycerol + Glycerol 3-phosphate -> CMP + H+ + Phosphatidylglycerophosphate (dihexadecanoyl, n-C16:0)  (cytosol)
   Genes: k141_35_9
   MetaNetX MNXR102592

63. Phosphatidylglycerol phosphate phosphatase (n-C16:0) (PGPP160), EC 3.1.3.27
   H2O + Phosphatidylglycerophosphate (dihexadecanoyl, n-C16:0) -> Phosphatidylglycerol (dihexadecanoyl, n-C16:0) + Phosphate  (cytosol)
   Genes: k141_117_64 or k141_135_30
   MetaNetX MNXR102563

64. Phosphatidylglycerol synthase (n-C18:0) (PGSA180), EC 2.7.8.5
   CDP-1,2-dioctadecanoylglycerol + Glycerol 3-phosphate -> CMP + H+ + Phosphatidylglycerophosphate (dioctadecanoyl, n-C18:0)  (cytosol)
   Genes: k141_35_9
   MetaNetX MNXR102595

65. Phosphatidylglycerol phosphate phosphatase (n-C18:0) (PGPP180), EC 3.1.3.27
   H2O + Phosphatidylglycerophosphate (dioctadecanoyl, n-C18:0) -> Phosphatidylglycerol (dioctadecanoyl, n-C18:0) + Phosphate  (cytosol)
   Genes: k141_117_64 or k141_135_30
   MetaNetX MNXR102566

66. Phosphatidylglycerol synthase (n-C18:1) (PGSA181), EC 2.7.8.5
   CDP-1,2-dioctadec-11-enoylglycerol + Glycerol 3-phosphate -> CMP + H+ + Phosphatidylglycerophosphate (dioctadec-11-enoyl, n-C18:1)  (cytosol)
   Genes: k141_35_9
   MetaNetX MNXR102596

67. Phosphatidylglycerol phosphate phosphatase (n-C18:1) (PGPP181), EC 3.1.3.27
   H2O + Phosphatidylglycerophosphate (dioctadec-11-enoyl, n-C18:1) -> Phosphatidylglycerol (dioctadec-11-enoyl, n-C18:1) + Phosphate  (cytosol)
   Genes: k141_117_64 or k141_135_30
   MetaNetX MNXR102567

68. Glycerophosphodiester phosphodiesterase (Glycerophosphocholine) (GPDDA1pp), EC 3.1.4.2, 3.1.4.46
   Sn-Glycero-3-phosphocholine + H2O -> Choline + Glycerol 3-phosphate + H+  (periplasm)
   Genes: k141_26_13
   Rhea 16061, 16062; KEGG R01030; MetaNetX MNXR100410

69. Glycerophosphodiester phosphodiesterase (Glycerophosphoserine) (GPDDA3), EC 3.1.4.46
   Glycerophosphoserine + H2O -> Glycerol 3-phosphate + H+ + L-Serine  (cytosol)
   Genes: k141_26_13 or k141_68_111
   Rhea 29875, 29876; MetaNetX MNXR100412

70. Glycerophosphodiester phosphodiesterase (Glycerophosphoserine) (GPDDA3pp), EC 3.1.4.46
   Glycerophosphoserine + H2O -> Glycerol 3-phosphate + H+ + L-Serine  (periplasm)
   Genes: k141_26_13
   Rhea 29875, 29876; MetaNetX MNXR100412

71. Glycerophosphodiester phosphodiesterase (Glycerophosphoinositol) (GPDDA5), EC 3.1.4.44
   Sn-Glycero-3-phospho-1-inositol + H2O -> Glycerol 3-phosphate + H+ + Myo-Inositol  (cytosol)
   Genes: k141_26_13 or k141_68_111
   Rhea 16501, 16502; KEGG R01193; MetaNetX MNXR100414

72. Glycerophosphodiester phosphodiesterase (Glycerophosphoinositol) (GPDDA5pp), EC 3.1.4.44
   Sn-Glycero-3-phospho-1-inositol + H2O -> Glycerol 3-phosphate + H+ + Myo-Inositol  (periplasm)
   Genes: k141_26_13
   Rhea 16501, 16502; KEGG R01193; MetaNetX MNXR100414

73. Lysophospholipase L2 (2-acylglycerophosphotidate, n-C12:0) (LPLIPAL2A120), EC 3.1.1.5
   2-dodecanoyl-sn-glycerol 3-phosphate + H2O -> Dodecanoate (n-C12:0) + Glycerol 3-phosphate + 2 H+  (cytosol)
   Genes: k141_101_58
   MetaNetX MNXR101162

74. Lysophospholipase L2 (2-acylglycerophosphotidate, n-C14:1) (LPLIPAL2A141), EC 3.1.1.5
   2-tetradec-7-enoyl-sn-glycerol 3-phosphate + H2O -> Glycerol 3-phosphate + 2 H+ + Tetradecenoate (n-C14:1)  (cytosol)
   Genes: k141_101_58
   MetaNetX MNXR101164

75. Lysophospholipase L2 (2-acylglycerophosphotidate, n-C16:1) (LPLIPAL2A161)
   2-hexadec-9-enoyl-sn-glycerol 3-phosphate + H2O -> Glycerol 3-phosphate + 2 H+ + Hexadecenoate (n-C16:1)  (cytosol)
   Genes: k141_101_58
   MetaNetX MNXR101166

76. Lysophospholipase L2 (2-acylglycerophosphoethanolamine, n-C12:0) (LPLIPAL2E120)
   2-Acyl-sn-glycero-3-phosphoethanolamine (n-C12:0) + H2O -> Dodecanoate (n-C12:0) + Sn-Glycero-3-phosphoethanolamine + H+  (cytosol)
   Genes: k141_101_58
   MetaNetX MNXR101183

77. Glycerophosphodiester phosphodiesterase (Glycerophosphoethanolamine) (GPDDA2), EC 3.1.4.2, 3.1.4.46
   Sn-Glycero-3-phosphoethanolamine + H2O -> Ethanolamine + Glycerol 3-phosphate + H+  (cytosol)
   Genes: k141_26_13 or k141_68_111
   Rhea 29319, 29320; KEGG R01470; MetaNetX MNXR100411

78. Lysophospholipase L2 (2-acylglycerophosphoethanolamine, n-C14:1) (LPLIPAL2E141)
   2-Acyl-sn-glycero-3-phosphoethanolamine (n-C14:1) + H2O -> Sn-Glycero-3-phosphoethanolamine + H+ + Tetradecenoate (n-C14:1)  (cytosol)
   Genes: k141_101_58
   MetaNetX MNXR101185

79. Lysophospholipase L2 (2-acylglycerophosphoethanolamine, n-C16:1) (LPLIPAL2E161)
   2-Acyl-sn-glycero-3-phosphoethanolamine (n-C16:1) + H2O -> Sn-Glycero-3-phosphoethanolamine + H+ + Hexadecenoate (n-C16:1)  (cytosol)
   Genes: k141_101_58
   MetaNetX MNXR101187

80. Lysophospholipase L2 (2-acylglycerophosphoglycerol, n-C12:0) (LPLIPAL2G120)
   2-Acyl-sn-glycero-3-phosphoglycerol (n-C12:0) + H2O -> Dodecanoate (n-C12:0) + Glycerophosphoglycerol + H+  (cytosol)
   Genes: k141_101_58
   MetaNetX MNXR101190

81. Glycerophosphodiester phosphodiesterase (Glycerophosphoglycerol) (GPDDA4), EC 3.1.4.46
   Glycerophosphoglycerol + H2O -> Glycerol 3-phosphate + Glycerol + H+  (cytosol)
   Genes: k141_26_13 or k141_68_111
   MetaNetX MNXR100413